One subsystem of SRR9220787.asm1 (Gibbons-Lab/2021_microbiome_course_data), a genome-scale metabolic model of an organism or community that the file does not name: 11 reactions and 9 genes.
The model file names no subsystems; reactions are grouped by the subsystem or pathway that their identifiers have in BiGG, VMH, KEGG or MetaCyc, so a group may be only a fragment of its pathway.

1. Salicin 6-phosphate glucohydrolase
   H2O + Salicin 6-phosphate <=> 2-(Hydroxymethyl)phenol + Beta D glucose 6 phosphate  (cytosol)
   Genes: k141_139_65

2. Acylphosphatase (2)
   Acetyl phosphate + H2O => Acetate + H+ + Phosphate  (cytosol)
   Genes: k141_41_67

3. Acetyl-CoA synthetase
   Acetate + ATP + CoA => Acetyl-CoA + AMP + Diphosphate  (cytosol)
   Genes: k141_121_69

4. Isocitrate:NADP+ oxidoreductase (decarboxylating)
   Isocitrate + NADP+ <=> H+ + NADPH + Oxalosuccinate  (cytosol)
   Genes: k141_9_13

5. Oxalosuccinate carboxy-lyase (2-oxoglutarate-forming)
   H+ + Oxalosuccinate => 2-Oxoglutarate + CO2  (cytosol)
   Genes: k141_9_13

6. Lactate-quinone oxidoreductase
   L-Lactate + Menaquinone 7 => Menaquinol 7 + Pyruvate  (cytosol)
   Genes: k141_155_161

7. Pyruvate:menaquinone oxidoreductase
   H2O + Menaquinone 7 + Pyruvate => Acetate + CO2 + Menaquinol 7  (cytosol)
   Genes: k141_70_60

8. Malate dehydrogenase (menaquinone 7 as acceptor)
   L-Malate + Menaquinone 7 => Menaquinol 7 + Oxaloacetate  (cytosol)
   Genes: k141_155_161

9. Phosphofructokinase (s7p)
   ATP + Sedoheptulose 7-phosphate => ADP + Sedoheptulose 1,7-bisphosphate + H+  (cytosol)
   Genes: k141_17_68

10. Glyceraldehyde-3-phosphate dehydrogenase
   Glyceraldehyde 3-phosphate + NAD+ + Phosphate => 3-Phospho-D-glyceroyl phosphate + NADH + H+  (cytosol)
   Genes: k141_168_11

11. Glyceraldehyde-3-phosphate dehydrogenase (NADP)
   3-Phospho-D-glyceroyl phosphate + NADPH + H+ => Glyceraldehyde 3-phosphate + NADP+ + Phosphate  (cytosol)
   Genes: k141_139_88

Subsystem: Energy Production and Conversion